N-glycan degradation in Escherichia coli DEC5D
Subsystem of AGORA2 Escherichia coli DEC5D, a genome-scale metabolic model of Escherichia coli DEC5D, version 2.01. It holds 8 reactions and 8 genes.

reaction | equation | compartment | EC | gene rule | PMID
CMP-N-acetylneuraminate:alpha-N-acetylneuraminyl-2,3-beta-D-galactoside alpha-2,8-N-acetylneuraminyltransferase | CMP-N-acetyl-beta-neuraminate(2-) + alpha-N-acetylneuraminosyl-(2->3)-beta-D-galactosyl-(1->4)-beta-D-glucosylceramide(1-) <-> CMP + GD3 + proton | cytosol | - | WP_000347215.1 or BB99_RS19545 | -
CMP-N-acetylneuraminate:alpha-N-acetylneuraminyl-2,3-beta-D-galactoside alpha-2,8-N-acetylneuraminyltransferase | alpha-N-Acetylneuraminyl-2,3-beta-D-galactosyl-R + CMP-N-acetyl-beta-neuraminate(2-) <-> alpha-N-Acetylneuraminyl-2,8-alpha-N-acetylneuraminyl-2,3-beta-D- galactosyl-R + CMP + proton | cytosol | - | WP_000347215.1 or BB99_RS19545 | -
Acylneuraminyl hydrolase | N-acetylneuraminate + GT1b <-> GQ1 + Water | cytosol | - | WP_000871482.1 | -
Acylneuraminyl hydrolase | N-acetylneuraminate + D-galactosyl-N-acylsphingosine + proton <-> N-Acetylneuraminyl-Galactosylceramide + Water | cytosol | - | WP_000871482.1 | -
beta-L-galactose-1-phosphate phosphohydrolase | D-galactopyranose 1-phosphate + Water <-> L-Galactose + hydrogenphosphate | cytosol | - | WP_001302045.1 | -
Dolichyl-beta-D-mannosyl-phosphate dolichylphosphohydrolase | Dolichyl phosphate D-mannose, human liver homolog + 10 Water <-> dolichyl phosphate(2-) + 10 proton + 10 D-Mannose | cytosol | - | WP_001302384.1 | -
D-Galactosyl-N-acetyl-D-galactosaminyl-(N-acetylneuraminyl)-D- galactosyl-D-glucosylceramide galactohydrolase | ganglioside GM1 + Water <-> N-Acetyl-D-galactosaminyl-1,4-beta-N-acetylneuraminyl-2,3-alpha-D- galactosyl-1,4-beta-D-glucosylceramide + D-Galactose | cytosol | - | BB99_RS19925 | -
UDP-alpha-D-galactose:D-galactosyl-(1->4)-beta-D-glucosyl-R 3-beta-galactosyltransferase | D-Galactosyl-1,4-beta-D-glucosyl-R + UDP-D-galactose(2-) <-> D-Galactosyl-1,3-beta-D-galactosyl-1,4-beta-D-glucosyl-R + proton + UDP | cytosol | - | WP_000139681.1 or BB99_RS20935 | -

Genes: WP_000347215.1, BB99_RS19545, WP_000871482.1, WP_001302045.1, WP_001302384.1, BB99_RS19925, WP_000139681.1, BB99_RS20935